One subsystem of . (ModelSEED/MicrobiomeNotebooks), a genome-scale metabolic model of [Clostridium] saccharolyticum WM1: 10 reactions and 6 genes.
The model file names no subsystems; reactions are grouped by the subsystem or pathway that their identifiers have in BiGG, VMH, KEGG or MetaCyc, so a group may be only a fragment of its pathway.

reaction | equation | compartment | EC | gene rule | PMID
sn-Glycero-3-phosphocholine glycerophosphohydrolase | H2O + Glycerophosphocholine => H+ + Glycerol-3-phosphate + Choline | cytosol | 3.1.4.2, 3.1.4.46 | CNGHJF_20635 or CNGHJF_20690 | -
sn-Glycerol-3-phosphate:NADP+ 2-oxidoreductase | NADP + Glycerol-3-phosphate <=> NADPH + H+ + Glycerone-phosphate | cytosol | 1.1.1.94 | CNGHJF_10675 | -
sn-Glycerol-3-phosphate:NAD+ 2-oxidoreductase | NAD + Glycerol-3-phosphate <=> NADH + H+ + Glycerone-phosphate | cytosol | 1.1.1.8, 1.1.1.94 | CNGHJF_10675 | -
Geranylgeranyl diphosphate:sn-glyceryl phosphate geranylgeranyltransferase | Glycerol-3-phosphate + Geranylgeranyl diphosphate => sn-3-O-(Geranylgeranyl)glycerol 1-phosphate + PPi | cytosol | 2.5.1.41 | - | -
Geranylgeranyl diphosphate:sn-3-O-(geranylgeranyl)glycerol 1-phosphate geranylgeranyltransferase | Geranylgeranyl diphosphate + sn-3-O-(Geranylgeranyl)glycerol 1-phosphate => 2,3-Bis-O-(geranylgeranyl)glycerol 1-phosphate + PPi + H+ | cytosol | 2.5.1.42 | - | -
CTP:2,3-bis-O-(geranylgeranyl)-sn-glycerol-1-phosphatecytidylyltransferase | CTP + 2,3-Bis-O-(geranylgeranyl)glycerol 1-phosphate => PPi + CDP-2,3-bis-O-(geranylgeranyl)-sn-glycerol | cytosol | 2.7.7.67 | - | -
CDP-2,3-bis-O-(geranylgeranyl)-sn-glycerol:L-serine 2,3-bis-O-(geranylgeranyl)-sn-glycerol phosphotransferase | CDP-2,3-bis-O-(geranylgeranyl)-sn-glycerol + L-Serine => CMP + H+ + (2S,8S,12E,16E,20E)-2-azaniumyl-13,17,21,25-tetramethyl-5-oxido-8-{[(2E,6E,10E)-3,7,11,15-tetramethylhexadeca-2,6,10,14-tetraen-1-yl]oxy}-4,6,10-trioxa-5-phosphahexacosa-12,16,20,24-tetraen-1-oate 5-oxide | cytosol | 2.7.8.38 | - | -
2,3-bis-(O-phytany)l-sn-glycerol 1-phosphate:NAD+ oxidoreductase | 8 NADH + 8 H+ + 2,3-Bis-O-(geranylgeranyl)glycerol 1-phosphate => 8 NAD + (2S)-2,3-bis{[(3R,7R,11R)-3,7,11,15-tetramethylhexadecyl]oxy}propyl phosphate | cytosol | 1.3.1.101 | - | -
sn-Glycero-3-phosphoethanolamine glycerophosphohydrolase | H2O + Glycerophosphoethanolamine => H+ + Glycerol-3-phosphate + Aminoethanol | cytosol | 3.1.4.2, 3.1.4.46 | CNGHJF_20635 or CNGHJF_20690 | -
ethanolamine ammonia-lyase (acetaldehyde-forming) | Aminoethanol => NH3 + Acetaldehyde | cytosol | 4.3.1.7 | (CNGHJF_07670 and CNGHJF_07665) or CNGHJF_07660 | -

Genes: CNGHJF_07670, CNGHJF_07665, CNGHJF_07660, CNGHJF_10675, CNGHJF_20635, CNGHJF_20690

Subsystem: Glycerophospholipid metabolism